One subsystem of Path2Models BMID000000142578, a genome-scale metabolic model of Desulfovibrio vulgaris (strain RCH1): 2 reactions and 9 genes.
The model assigns no subsystems; reactions are grouped by the KEGG pathway of their KEGG reaction, so a group may be only a fragment of its pathway. Arrows are two-way because the pipeline did not curate directions.

- 2,4,6-triaminotoluene <-> 2,4-Diamino-6-hydroxylaminotoluene in the intracellular. R08035 (EC 1.8.99.3), encoded by Deval_0364 or Deval_0365.
- 2,4-Diamino-6-nitrotoluene <-> 2,4-Diamino-6-hydroxylaminotoluene in the intracellular. R08034 (EC 1.12.7.2, 1.12.99.6, 1.2.7.1, 1.2.7.4, 1.2.99.2, 2.1.1.245), encoded by Deval_1949 or Deval_2127 or Deval_1388 or Deval_1389 or Deval_1391 or Deval_1392 or Deval_2330.

Genes: Deval_0364, Deval_0365, Deval_1949, Deval_2127, Deval_1388, Deval_1389, Deval_1391, Deval_1392, Deval_2330

Subsystem: Nitrotoluene degradation